Sphingolipid metabolism - Enterobacter cloacae subsp. cloacae ATCC 13047
KEGG pathway enc00600
Organism: Enterobacter cloacae subsp. cloacae ATCC 13047 (Prokaryotes > Bacteria > Enterobacteria > Enterobacter)
The steps and any description are KEGG's general ones. This genome's genes are matched to them by orthology.
Class: Metabolism > Lipid metabolism

## Reactions
* Digalactosylceramide => Galactosylceramide. Digalactosylceramide + H2O <=> Galactosylceramide + D-Galactose (R04019, EC 3.2.1.22). Catalysed by alpha-galactosidase: ECL_05078.
* Lactosylceramide => Glucosylceramide. Lactosylceramide + H2O <=> Glucosylceramide + D-Galactose (R03355, EC 3.2.1.23). Catalysed by beta-galactosidase: ECL_01221, ECL_03691.
* Gangliotriaosylceramide-II3 sulfate => Lactosylceramide sulfate. Gangliotriaosylceramide-II3 sulfate + H2O <=> Lactosylceramide sulfate + N-Acetyl-D-galactosamine (R12963, EC 3.2.1.52). Catalysed by hexosaminidase: ECL_00661.
* Globoside => alpha-D-Galactosyl-(1->4)-beta-D-galactosyl-(1->4)-beta-D-glucosyl-(1<->1)-ceramide. alpha-D-Galactosyl-(1->4)-beta-D-galactosyl-(1->4)-beta-D-glucosyl-(1<->1)-ceramide + N-Acetyl-D-galactosamine <=> Globoside + H2O (R04184, EC 3.2.1.52). Catalysed by hexosaminidase: ECL_00661.
* alpha-D-Galactosyl-(1->4)-beta-D-galactosyl-(1->4)-beta-D-glucosyl-(1<->1)-ceramide => Lactosylceramide. alpha-D-Galactosyl-(1->4)-beta-D-galactosyl-(1->4)-beta-D-glucosyl-(1<->1)-ceramide + H2O <=> D-Galactose + Lactosylceramide (R03618, EC 3.2.1.22). Catalysed by alpha-galactosidase: ECL_05078.
* N-Acetyl-D-galactosaminyl-(N-acetylneuraminyl)-D-galactosyl-D-glucosylceramide => GM3. N-Acetyl-D-galactosaminyl-(N-acetylneuraminyl)-D-galactosyl-D-glucosylceramide + H2O <=> GM3 + N-Acetyl-D-galactosamine (R04586, EC 3.2.1.52). Catalysed by hexosaminidase: ECL_00661.
* GA2 => Lactosylceramide. GA2 + H2O <=> Lactosylceramide + N-Acetyl-D-galactosamine (R03492, EC 3.2.1.52). Catalysed by hexosaminidase: ECL_00661.
